De Novo Triacylglycerol Biosynthesis TG(20:0/15:0/21:0) (SMP0108306, PW109348)

Organism: Bos taurus
Category: Metabolite Pathway / Metabolic
Propagated by homology from SMP0026232

Description
A triglyceride (TG, triacylglycerol, TAG, or triacylglyceride) is an ester derived from glycerol and three fatty acids. Triglycerides are the main constituents of body fat in humans and other animals, as well as vegetable fat. They are also present in the blood to enable the bidirectional transference of adipose fat and blood glucose from the liver, and are a major component of human skin oils (Wikipedia). De novo biosynthesis of triglycerides is also known as the phosphatidic acid pathway, and it is mainly associated with the liver and adipose tissue. All membrane-localized enzymes are coloured dark green in the image. First, dihydroxyacetone phosphate (or glycerone phosphate) from glycolysis is used by the cytosolic enzyme glycerol-3-phosphate dehydrogenase [NAD(+)] to synthesize sn-glycerol 3-phosphate. Second, the mitochondrial outer membrane enzyme glycerol-3-phosphate acyltransferase esterifies an acyl-group to the sn-1 position of sn-glycerol 3-phosphate to form 1-acyl-sn-glycerol 3-phosphate (lysophosphatidic acid or LPA). The next three steps are localized to the endoplasmic reticulum membrane. The enzyme 1-acyl-sn-glycerol-3-phosphate acyltransferase converts LPA into phosphatidic acid (1,2-diacyl-sn-glycerol 3-phosphate) by esterifying an acyl-group to the sn-2 position of the glycerol backbone. Next, magnesium-dependent phosphatidate phosphatase catalyzes the conversion of phosphatidic acid into diacylglycerol. Last, the enzyme diacylglycerol O-acyltransferase synthesizes triacylglycerol from diacylglycerol and a fatty acyl-CoA.

Proteins
Glycerol-3-phosphate dehydrogenase [NAD(+)], cytoplasmic (GPD1, Q5EA88); Dihydroxyacetone phosphate acyltransferase (GNPAT, A4IF87); Lipin 1 (LPIN1, E1BPE8); Diacylglycerol O-acyltransferase 1 (DGAT1, Q8MK44); 1-acyl-sn-glycerol-3-phosphate acyltransferase alpha (AGPAT1, Q95JH2)

Metabolites
Coenzyme A; DG(20:0/15:0/0:0); Dihydroxyacetone phosphate; Eicosanoyl-CoA; Glycerol 3-phosphate; Heneicosanoyl-CoA; Hydrogen Ion; LPA(20:0/0:0); NAD; NADH; PA(20:0/15:0); Pentadecanoyl-CoA; Phosphate; TG(20:0/15:0/21:0); Water

Steps
1. NADH + Dihydroxyacetone phosphate + Hydrogen Ion => NAD + Glycerol 3-phosphate; catalyst: Glycerol-3-phosphate dehydrogenase [NAD(+)], cytoplasmic (GPD1)
2. Eicosanoyl-CoA + Glycerol 3-phosphate => Coenzyme A + LPA(20:0/0:0); catalyst: Dihydroxyacetone phosphate acyltransferase (GNPAT)
3. Transport: LPA(20:0/0:0) [Mitochondrial Outer Membrane] => LPA(20:0/0:0) [Endoplasmic Reticulum Membrane]
4. LPA(20:0/0:0) + Pentadecanoyl-CoA => Coenzyme A + PA(20:0/15:0); catalyst: 1-acyl-sn-glycerol-3-phosphate acyltransferase alpha (AGPAT1)
5. Water + PA(20:0/15:0) => DG(20:0/15:0/0:0) + Phosphate; catalyst: Lipin 1 (LPIN1)
6. Heneicosanoyl-CoA + DG(20:0/15:0/0:0) => Coenzyme A + TG(20:0/15:0/21:0); catalyst: Diacylglycerol O-acyltransferase 1 (DGAT1)

Linked pathways
Glycolysis via Dihydroxyacetone phosphate

References
PMID 8944226, PMID 16305752, PMID 11860120, PMID 19393038, PMID 11827942, PMID 12077321